Lactobacillus siliginis strain DSM 22696 (Tjmoutinho/Lactobacillus): Pyrimidine metabolism
Organism: Furfurilactobacillus siliginis
39 reactions and 29 genes.
The model file names no subsystems; reactions are grouped by the subsystem or pathway that their identifiers have in BiGG, VMH, KEGG or MetaCyc, so a group may be only a fragment of its pathway.

- ATP + CMP + H+ <=> ADP + CDP in the cytosol. ATP:CMP phosphotransferase (EC 2.7.4.14, 2.7.4.25), encoded by 348151_._3_._peg_._923.
- CDP + trdrd => H2O + dCDP + trdox in the cytosol. 2'-Deoxycytidine diphosphate:oxidized-thioredoxin 2'-oxidoreductase (EC 1.17.4.1), encoded by 348151_._3_._peg_._1104 and 348151_._3_._peg_._1105 and 348151_._3_._peg_._678.
- ATP + dCDP <=> ADP + dCTP in the cytosol. ATP:dCDP phosphotransferase (EC 2.7.4.6), encoded by 348151_._3_._peg_._1765.
- ATP + H+ + dCMP <=> ADP + dCDP in the cytosol. ATP:dCMP phosphotransferase (EC 2.7.4.14, 2.7.4.25), encoded by 348151_._3_._peg_._923.
- NADPH + H+ + trdox <=> NADP + trdrd in the cytosol. NADPH:oxidized-thioredoxin oxidoreductase (EC 1.6.4.5, 1.8.1.9), encoded by 348151_._3_._peg_._1158 or 348151_._3_._peg_._1441.
- UDP + trdrd => H2O + dUDP + trdox in the cytosol. 2'-Deoxyuridine 5'-diphosphate:oxidized-thioredoxin 2'-oxidoreductase (EC 1.17.4.1), encoded by 348151_._3_._peg_._1104 and 348151_._3_._peg_._1105 and 348151_._3_._peg_._678.
- ATP + dUDP <=> ADP + dUTP in the cytosol. ATP:dUDP phosphotransferase (EC 2.7.4.6), encoded by 348151_._3_._peg_._1765.
- H2O + dUTP => PPi + 2 H+ + dUMP in the cytosol. dUTP nucleotidohydrolase (EC 3.6.1.19, 3.6.1.23), encoded by 348151_._3_._peg_._598.
- ATP + Deoxyuridine <=> ADP + H+ + dUMP in the cytosol. ATP:deoxyuridine 5'-phosphotransferase (EC 2.7.1.21), encoded by 348151_._3_._peg_._1265.
- ATP + H+ + dUMP <=> ADP + dUDP in the cytosol. ATP:dUMP phosphotransferase (EC 2.7.4.4, 2.7.4.9), encoded by 348151_._3_._peg_._776.
- 5-10-Methylenetetrahydrofolate + dUMP => dTMP + Dihydrofolate in the cytosol. 5,10-Methylenetetrahydrofolate:dUMP C-methyltransferase (EC 2.1.1.45), encoded by 348151_._3_._peg_._914.
- ATP + Thymidine <=> ADP + H+ + dTMP in the cytosol. ATP:thymidine 5'-phosphotransferase (EC 2.7.1.21), encoded by 348151_._3_._peg_._1265.
- ATP + H+ + dTMP <=> ADP + dTDP in the cytosol. ATP:dTMP phosphotransferase (EC 2.7.4.12, 2.7.4.13, 2.7.4.9), encoded by 348151_._3_._peg_._1116.
- ATP + dTDP <=> ADP + TTP in the cytosol. ATP:dTDP phosphotransferase (EC 2.7.4.6), encoded by 348151_._3_._peg_._1765.
- ATP + CDP <=> ADP + CTP in the cytosol. ATP:CDP phosphotransferase (EC 2.7.4.6), encoded by 348151_._3_._peg_._1765.
- ATP + NH3 + UTP <=> ADP + Phosphate + CTP + 2 H+ in the cytosol. UTP:ammonia ligase(ADP-forming) (EC 6.3.4.2), encoded by 348151_._3_._peg_._1694.
- H2O + H+ + dCMP => NH3 + dUMP in the cytosol. dCMP aminohydrolase (EC 3.5.4.12), encoded by 348151_._3_._peg_._407.
- ITP + Cytidine <=> CMP + H+ + IDP in the cytosol. ITP:cytidine 5'-phosphotransferase (EC 2.7.1.48), encoded by 348151_._3_._peg_._923.
- ITP + Uridine <=> H+ + IDP + UMP in the cytosol. ITP:uridine 5'-phosphotransferase (EC 2.7.1.48), encoded by 348151_._3_._peg_._362.
- GTP + Uridine <=> GDP + H+ + UMP in the cytosol. GTP:uridine 5'-phosphotransferase (EC 2.7.1.48), encoded by 348151_._3_._peg_._362.
- ATP + H+ + UMP <=> ADP + UDP in the cytosol. ATP:UMP phosphotransferase (EC 2.7.4.14, 2.7.4.22, 2.7.4.4), encoded by 348151_._3_._peg_._1843 or 348151_._3_._peg_._776.
- ATP + Uridine <=> ADP + H+ + UMP in the cytosol. ATP:uridine 5'-phosphotransferase (EC 2.7.1.48), encoded by 348151_._3_._peg_._362.
- GTP + Cytidine <=> GDP + CMP + H+ in the cytosol. GTP:cytidine 5'-phosphotransferase (EC 2.7.1.-, 2.7.1.48), encoded by 348151_._3_._peg_._362.
- NAD + Hydrouracil <=> NADH + H+ + Uracil in the cytosol. 5,6-Dihydrouracil:NAD+ oxidoreductase (EC 1.3.1.1), encoded by 348151_._3_._peg_._1918.
- Uracil + ribose-5-phosphate => H2O + Pseudouridine 5'-phosphate in the cytosol. uracil hydro-lyase (adding D-ribose 5-phosphate;pseudouridine-5'-phosphate-forming) (EC 3.2.-.-, 4.2.1.70), encoded by 348151_._3_._peg_._1007 and 348151_._3_._peg_._864 and 348151_._3_._peg_._927.
- Uracil + PRPP => PPi + H+ + UMP in the cytosol. UMP:diphosphate phospho-alpha-D-ribosyltransferase (EC 2.4.2.9), encoded by 348151_._3_._peg_._1272 and 348151_._3_._peg_._865.
- Phosphate + Uridine <=> Uracil + Ribose 1-phosphate in the cytosol. Uridine:phosphate alpha-D-ribosyltransferase (EC 2.4.2.2, 2.4.2.3), encoded by 348151_._3_._peg_._1599 or 348151_._3_._peg_._1391.
- Phosphate + Deoxyuridine <=> Uracil + deoxyribose-1-phosphate in the cytosol. deoxyuridine:orthophosphate 2-deoxy-D-ribosyltransferase (EC 2.4.2.1, 2.4.2.23, 2.4.2.3), encoded by 348151_._3_._peg_._1597 or 348151_._3_._peg_._1599.
- Phosphate + Cytidine <=> Cytosine + Ribose 1-phosphate in the cytosol. Cytidine:orthophosphate alpha-D-ribosyltransferase (EC 2.4.2.2), encoded by 348151_._3_._peg_._1599.
- H2O + H+ + Cytosine => NH3 + Uracil in the cytosol. Cytosine aminohydrolase (EC 3.5.4.1), encoded by 348151_._3_._peg_._1587.
- H2O + H+ + 5-Methylcytosine => NH3 + Thymine in the cytosol. 5-Methylcytosine aminohydrolase (EC 3.5.4.1), encoded by 348151_._3_._peg_._1587.
- NAD + Dihydrothymine <=> NADH + H+ + Thymine in the cytosol. 5,6-Dihydrothymine:NAD+ oxidoreductase (EC 1.3.1.1), encoded by 348151_._3_._peg_._1918.
- H2O + 2 ATP + L-Glutamine + H2CO3 => 2 ADP + Phosphate + L-Glutamate + 2 H+ + Carbamoylphosphate in the cytosol. hydrogen-carbonate:L-glutamine amido-ligase (ADP-forming, carbamate-phosphorylating) (EC 6.3.5.5), encoded by 348151_._3_._peg_._866 and 348151_._3_._peg_._867.
- ATP + Cytidine <=> ADP + CMP + H+ in the cytosol. ATP:cytidine 5'-phosphotransferase (EC 2.7.1.-, 2.7.1.213, 2.7.1.48), encoded by 348151_._3_._peg_._362.
- H2O + H+ + Deoxycytidine => NH3 + Deoxyuridine in the cytosol. Deoxycytidine aminohydrolase (EC 3.5.4.14, 3.5.4.5), encoded by 348151_._3_._peg_._768.
- H2O + H+ + Cytidine => NH3 + Uridine in the cytosol. Cytidine aminohydrolase (EC 3.5.4.5), encoded by 348151_._3_._peg_._768.
- ATP + UDP <=> ADP + UTP in the cytosol. ATP:UDP phosphotransferase (EC 2.7.4.6), encoded by 348151_._3_._peg_._1765.
- H2O + ATP + L-Glutamine + UTP => ADP + Phosphate + L-Glutamate + CTP + 2 H+ in the cytosol. UTP:L-glutamine amido-ligase (ADP-forming) (EC 6.3.4.2), encoded by 348151_._3_._peg_._1694.
- UTP + Cytidine <=> UDP + CMP + H+ in the cytosol. UTP:cytidine 5'-phosphotransferase (EC 2.7.1.48), encoded by 348151_._3_._peg_._362.

Genes: 348151_._3_._peg_._923, 348151_._3_._peg_._1765, 348151_._3_._peg_._1587, 348151_._3_._peg_._407, 348151_._3_._peg_._362, 348151_._3_._peg_._1265, 348151_._3_._peg_._1918, 348151_._3_._peg_._1007, 348151_._3_._peg_._864, 348151_._3_._peg_._927, 348151_._3_._peg_._1272, 348151_._3_._peg_._865, 348151_._3_._peg_._1694, 348151_._3_._peg_._866, 348151_._3_._peg_._867, 348151_._3_._peg_._1599, 348151_._3_._peg_._1391, 348151_._3_._peg_._776, 348151_._3_._peg_._768, 348151_._3_._peg_._1104, 348151_._3_._peg_._1105, 348151_._3_._peg_._678, 348151_._3_._peg_._1843, 348151_._3_._peg_._1597, 348151_._3_._peg_._598, 348151_._3_._peg_._1116, 348151_._3_._peg_._1158, 348151_._3_._peg_._1441, 348151_._3_._peg_._914